De Novo Pyrimidine Synthesis in an organism or community that the file does not name
Subsystem of 2016_01_18_meoh_models (marichards/methanococcus), a genome-scale metabolic model of an organism or community that the file does not name. It holds 7 reactions and 11 genes.

1. UMP:pyrophosphate phosphoribosyltransferase (rxn00711[c0]), EC 2.4.2.9
   Uracil + PRPP => PPi + UMP  (cytosol)
   Genes: mmp0680

2. (S)-Dihydroorotate amidohydrolase (rxn01465[c0]), EC 3.5.2.3
   H2O + S-Dihydroorotate <=> H+ + N-Carbamoyl-L-aspartate  (cytosol)
   Genes: mmp1009

3. Carbon-dioxide:L-glutamine amido-ligase (ADP-forming, (rxn00414[c0]), EC 6.3.5.5
   H2O + 2 ATP + H2CO3 + L-Glutamine => H+ + Phosphate + 2 ADP + L-Glutamate + Carbamoylphosphate  (cytosol)
   Genes: mmp1589 and mmp1013

4. Carbamoyl-phosphate:L-aspartate carbamoyltransferase (rxn01018[c0]), EC 2.1.3.2
   L-Aspartate + Carbamoylphosphate => 2 H+ + Phosphate + N-Carbamoyl-L-aspartate  (cytosol)
   Genes: mmp1104 or mmp1659

5. (S)-Dihydroorotate:(acceptor) oxidoreductase (rxn01361[c0]), EC 1.3.1.14, 1.3.99.11, 1.3.3.2
   NAD + S-Dihydroorotate <=> H+ + NADH + Orotate  (cytosol)
   Genes: mmp0439 and mmp0919

6. Orotidine-5'-phosphate:pyrophosphate phosphoribosyltransferase (rxn01362[c0]), EC 2.4.2.10
   PRPP + Orotate => PPi + Orotidylic acid  (cytosol)
   Genes: mmp0079 or mmp1492

7. Orotidine-5'-phosphate carboxy-lyase (rxn00710[c0]), EC 4.1.1.23
   H+ + Orotidylic acid => CO2 + UMP  (cytosol)
   Genes: mmp0602

Genes: mmp1104, mmp1659, mmp0602, mmp0680, mmp1009, mmp1589, mmp1013, mmp0079, mmp1492, mmp0439, mmp0919